Glycine, serine and threonine metabolism - Bartonella henselae BM1374163
KEGG pathway bhn00260
Organism: Bartonella henselae BM1374163 (Prokaryotes > Bacteria > Alphaproteobacteria > Bartonella)
Projected from a reference pathway through KEGG orthologs, so not all of it need apply to this organism.
Only part of this genome's gene assignments is listed here.
Class: Metabolism > Amino acid metabolism

[Threonine biosynthesis, aspartate => homoserine => threonine (module M00018, complete in this genome)]
1) L-Aspartate => 4-Phospho-L-aspartate. ATP + L-Aspartate <=> ADP + 4-Phospho-L-aspartate (R00480, EC 2.7.2.4). Catalysed by aspartate kinase: lysC (PRJBM_00409).
2) 4-Phospho-L-aspartate => L-Aspartate 4-semialdehyde. L-Aspartate 4-semialdehyde + Orthophosphate + NADP+ <=> 4-Phospho-L-aspartate + NADPH + H+ (R02291, EC 1.2.1.11). Catalysed by aspartate-semialdehyde dehydrogenase: asd (PRJBM_01257).
3) L-Aspartate 4-semialdehyde <=> L-Homoserine. L-Homoserine + NAD+ <=> L-Aspartate 4-semialdehyde + NADH + H+ (R01773, EC 1.1.1.3). Catalysed by homoserine dehydrogenase: hom (PRJBM_00972). Alternatively: L-Homoserine + NADP+ <=> L-Aspartate 4-semialdehyde + NADPH + H+ (R01775, EC 1.1.1.3). Catalysed by homoserine dehydrogenase: hom.
4) L-Homoserine => O-Phospho-L-homoserine. ATP + L-Homoserine <=> ADP + O-Phospho-L-homoserine (R01771, EC 2.7.1.39). Catalysed by homoserine kinase type II: thrB (PRJBM_00448).
5) O-Phospho-L-homoserine => L-Threonine. O-Phospho-L-homoserine + H2O <=> L-Threonine + Orthophosphate (R01466, EC 4.2.3.1). Catalysed by threonine synthase: thrC (PRJBM_00454).

[Glycine cleavage system (module M00621, complete in this genome)]
1) Glycine + Lipoylprotein <=> [Protein]-S8-aminomethyldihydrolipoyllysine + CO2 (R03425, EC 1.4.4.2). Catalysed by glycine cleavage system P protein (glycine dehydrogenase): gcvP (PRJBM_01247).
2) [Protein]-S8-aminomethyldihydrolipoyllysine + Tetrahydrofolate <=> Dihydrolipoylprotein + 5,10-Methylenetetrahydrofolate + Ammonia (R04125, EC 2.1.2.10). Catalysed by glycine cleavage system T protein (aminomethyltransferase): gcvT (PRJBM_01249).
3) Dihydrolipoylprotein => Lipoylprotein. Dihydrolipoylprotein + NAD+ <=> Lipoylprotein + NADH + H+ (R03815, EC 1.8.1.4). Catalysed by dihydrolipoyl dehydrogenase: pdhD1 (PRJBM_00589), pdhD2 (PRJBM_01639).
4) From the substrate of step 2: Glycine + Tetrahydrofolate => Ammonia + 5,10-Methylenetetrahydrofolate. Glycine + Tetrahydrofolate + NAD+ <=> 5,10-Methylenetetrahydrofolate + Ammonia + CO2 + NADH + H+ (R01221, EC 1.4.1.27). Catalysed by glycine cleavage system P protein (glycine dehydrogenase): gcvP; dihydrolipoyl dehydrogenase: pdhD1, pdhD2; glycine cleavage system T protein (aminomethyltransferase): gcvT; glycine cleavage system H protein: gcvH (PRJBM_01248).

[Further reactions]
  Glycine <=> L-Serine. 5,10-Methylenetetrahydrofolate + Glycine + H2O <=> Tetrahydrofolate + L-Serine (R00945, EC 2.1.2.1). Catalysed by glycine hydroxymethyltransferase: glyA (PRJBM_00743).
  L-Serine => Pyruvate. L-Serine <=> Pyruvate + Ammonia (R00220, EC 4.3.1.17, 4.3.1.19). Catalysed by L-serine dehydratase: sdaA (PRJBM_00626); threonine dehydratase: ilvA (PRJBM_01041).
  3-Phosphonooxypyruvate <=> O-Phospho-L-serine. O-Phospho-L-serine + 2-Oxoglutarate <=> 3-Phosphonooxypyruvate + L-Glutamate (R04173, EC 2.6.1.52). Catalysed by phosphoserine aminotransferase: serC (PRJBM_00383).
  L-Threonine => 2-Oxobutanoate. L-Threonine <=> 2-Oxobutanoate + Ammonia (R00996, EC 4.3.1.19). Catalysed by threonine dehydratase: ilvA.
  L-Serine => Phosphatidylserine. CDP-diacylglycerol + L-Serine <=> CMP + Phosphatidylserine (R01800, EC 2.7.8.8). Catalysed by CDP-diacylglycerol---serine O-phosphatidyltransferase: pssA (PRJBM_00531).
  2-Phospho-D-glycerate <=> 3-Phospho-D-glycerate (R01518, EC 5.4.2.11). Catalysed by 2,3-bisphosphoglycerate-dependent phosphoglycerate mutase: gpmA (PRJBM_01206).

[Modules complete in this genome]
  Threonine biosynthesis, aspartate => homoserine => threonine (M00018)
  Glycine cleavage system (M00621)
